ModelinRefCondition_dad_5 (SystemsBioinformatics/cbmpy): Reactions with no subsystem
Organism: an organism or community that the file does not name
47 reactions.

1. BiomassLipid
   0.13211 Digalactosyl-diacylglycerol(n-C16) + 0.009757 Digalactosyl-diacylglycerol(n-C16_1) + 0.00226 Digalactosyl-diacylglycerol(n-C18_0) + 0.002953 Digalactosyl-diacylglycerol(n-C18_1) + 0.002953 Digalactosyl-diacylglycerol(n-C18_1) + 0.033727 Digalactosyl-diacylglycerol(n-C18_2) + 0.073361 Digalactosyl-diacylglycerol(n-C18_3) + 0.000963 Digalactosyl-diacylglycerol(n-C18_3) + 0.00398 Digalactosyl-diacylglycerol(n-C18_4) + 0.192938 1,2-Diacyl-3-beta-D-galactosyl-sn-glycerol (n-C16) + 0.01123 1,2-Diacyl-3-beta-D-galactosyl-sn-glycerol (n-C16_1) + 0.000497 1,2-Diacyl-3-beta-D-galactosyl-sn-glycerol (n-C18_0) + 0.004602 1,2-Diacyl-3-beta-D-galactosyl-sn-glycerol (n-C18_1) + 0.004602 1,2-Diacyl-3-beta-D-galactosyl-sn-glycerol (n-C18_1) + 0.061434 1,2-Diacyl-3-beta-D-galactosyl-sn-glycerol (n-C18_2) + 0.091587 1,2-Diacyl-3-beta-D-galactosyl-sn-glycerol (n-C18_3) + 0.00046 1,2-Diacyl-3-beta-D-galactosyl-sn-glycerol (n-C18_3) + 0.002761 1,2-Diacyl-3-beta-D-galactosyl-sn-glycerol (n-C18_4) + 0.05087 Phosphatidylglycerol (dihexadecanoyl, n-C16_0) + 0.000867 Phosphatidylglycerol (dihexadec-9-enoyl, n-C16_1) + 0.001744 Phosphatidylglycerol (dioctadecanoyl, n-C18_0) + 0.003246 Phosphatidylglycerol (dioctadec-9-enoyl, n-C18_1) + 0.003246 Phosphatidylglycerol (dioctadec-enoyl, n-C18_1) + 0.032967 Phosphatidylglycerol (dioctadec-9-12-dienoyl, n-C18_2) + 6e-06 Phosphatidylglycerol (dioctadec-6-9-12-trienoyl, n-C18_3) + 0.008236 Phosphatidylglycerol (dioctadec-9-12-15-trienoyl, n-C18_3) + 6e-06 Phosphatidylglycerol (dioctadec-6-9-12-15-tetraenoyl, n-C18_4) + 0.151958 Sulfoquinovosyldiacylglycerol (n-C16_0) + 0.017555 Sulfoquinovosyldiacylglycerol (n-C16_1) + 0.003336 Sulfoquinovosyldiacylglycerol (n-C18_0) + 0.01952 Sulfoquinovosyldiacylglycerol (n-C18_1) + 0.01952 Sulfoquinovosyldiacylglycerol (n-C18_1) + 0.051887 Sulfoquinovosyldiacylglycerol (n-C18_2) + 0.001606 Sulfoquinovosyldiacylglycerol (n-C18_3) + 0.002224 Sulfoquinovosyldiacylglycerol (n-C18_3) + 6e-06 Sulfoquinovosyldiacylglycerol (n-C18_4) => Biomass Lipid  (cytosol)

2. BiomassMixo
   4.60008 Biomass Protein [cytosol] + 0.100827 Biomass DNA [cytosol] + 0.530238 Biomass RNA [cytosol] + 0.025228 Biomass Peptidoglycan [periplasm] + 0.025228 Biomass LPS [cytosol] + 0.157195 Biomass Lipid [cytosol] + 0.0684302 Biomass Soluble Pool [cytosol] + 0.232742 Biomass Ion [cytosol] + 0.0109472 Biomass Pigment [cytosol] + 16.8801 ATP [cytosol] + 12.28 H2O [cytosol] => 16.8801 ADP [cytosol] + 16.8801 H+ [cytosol] + 16.8725 Phosphate [cytosol]

3. BiomassHetero
   4.60008 Biomass Protein [cytosol] + 0.100827 Biomass DNA [cytosol] + 0.530238 Biomass RNA [cytosol] + 0.025228 Biomass Peptidoglycan [periplasm] + 0.025228 Biomass LPS [cytosol] + 0.157195 Biomass Lipid [cytosol] + 0.0684302 Biomass Soluble Pool [cytosol] + 0.232742 Biomass Ion [cytosol] + 0.0109472 Biomass Pigment [cytosol] + 17.7001 ATP [cytosol] + 13.1 H2O [cytosol] => 17.7001 ADP [cytosol] + 17.7001 H+ [cytosol] + 17.6925 Phosphate [cytosol]

4. BiomassAuto
   4.60008 Biomass Protein [cytosol] + 0.100827 Biomass DNA [cytosol] + 0.530238 Biomass RNA [cytosol] + 0.025228 Biomass Peptidoglycan [periplasm] + 0.025228 Biomass LPS [cytosol] + 0.157195 Biomass Lipid [cytosol] + 0.0684302 Biomass Soluble Pool [cytosol] + 0.232742 Biomass Ion [cytosol] + 0.0109472 Biomass Pigment [cytosol] + 0.21031 Biomass Glycogen [cytosol] + 31.8401 ATP [cytosol] + 27.24 H2O [cytosol] => 31.8401 ADP [cytosol] + 31.8401 H+ [cytosol] + 31.8325 Phosphate [cytosol]

5. BiomassGlycogen
   Glycogen => Biomass Glycogen  (cytosol)

6. DNA (cytosine-5-)-methyltransferase
   S-Adenosyl-L-methionine + DNA => H+ + S-Adenosyl-L-homocysteine + DNA 5-methylcytosine  (cytosol)

7. hydroxypyruvate reductase (NADH)
   H+ + NADH + Hydroxypyruvate => NAD+ + (R)-Glycerate  (cytosol)

8. aldehyde dehydrogenase (acetaldehyde, NAD)
   NAD+ + H2O + Acetaldehyde <=> 2 H+ + NADH + Acetate  (cytosol)

9. ornithine transacetylase reversible
   L-Glutamate + N2-Acetyl-L-ornithine <=> N-Acetyl-L-glutamate + Ornithine  (cytosol)

10. MNXR6118
   dTDPglucose <=> dTDPgalactose  (cytosol)

11. MNXR33817
   CTP + D-Glucose 1-phosphate + H+ => CDPglucose + Diphosphate  (cytosol)

12. acetohydroxy acid isomeroreductase
   H+ + NADPH + (S)-2-Acetolactate => NADP+ + (R)-2,3-Dihydroxy-3-methylbutanoate  (cytosol)

13. acetyl-CoA carboxylase, reversible reaction
   ATP + Acetyl-CoA + Bicarbonate <=> ADP + H+ + Malonyl-CoA + Phosphate  (cytosol)

14. BiomassSolubleP
   0.309673 Chlorophyll a + 0.0032588 5-Methyltetrahydrofolate + 0.000782257 Undecaprenyl diphosphate + 0.0985574 Spermidine + 0.0240303 Phylloquinone + 0.00143602 Succinyl-CoA + 0.00326318 5,10-Methylenetetrahydrofolate + 0.0032588 Reduced glutathione + 0.0032588 Heme O + 0.0032588 Heme A + 0.00326362 Protoheme + 0.00326318 FAD + 0.0032588 S-Adenosyl-L-methionine + 0.000652738 NADH + 0.0261098 NAD+ + 0.0048955 NADPH + 0.00163188 NADP+ + 0.00407715 Acetyl-CoA + 0.000456918 Malonyl-CoA + 0.00244775 CoA + 0.00326362 Riboflavin + 0.0032588 Adenosylcobalamin + 0.486189 Putrescine + 0.0032588 10-Formyltetrahydrofolate + 0.00326362 5,6,7,8-Tetrahydrofolate + 0.0032588 chorismate => Biomass Soluble Pool  (cytosol)

15. B-ketotiolase
   2 Acetyl-CoA => Acetoacetyl-CoA + CoA  (cytosol)

16. thiamine-phosphate kinase
   ATP + Thiamin monophosphate <=> ADP + Thiamine diphosphate  (cytosol)

17. MNXR7081
   5-Guanidino-2-oxopentanoate => 4-Guanidinobutanal + CO2  (cytosol)

18. 1-(5-phosphoribosyl)-5-[(5-phosphoribosylamino)methylideneamino)imidazole-4-carboxamide isomerase (irreversible)
   1-(5-Phosphoribosyl)-5-[(5-phosphoribosylamino)methylideneamino]imidazole-4-carboxamide => 5-[(5-phospho-1-deoxyribulos-1-ylamino)methylideneamino]-1-(5-phosphoribosyl)imidazole-4-carboxamide  (cytosol)

19. ferredoxin_thioredoxin reductase, EC 1.8.7.2
   2 H+ + 2 Reduced ferredoxin + Oxidized thioredoxin => 2 Oxidized ferredoxin + Reduced thioredoxin  (cytosol)

20. 23BDD
   R-Acetoin + NADPH + H+ <=> NADP+ + butane-2,3-diol  (cytosol)

21. ketol-acid reductoisomerase (2-Aceto-2-hydroxybutanoate)
   H+ + NADPH + (S)-2-Aceto-2-hydroxybutanoate => NADP+ + (R)-2,3-Dihydroxy-3-methylpentanoate  (cytosol)

22. MNXR15637
   5,10-Methenyltetrahydrofolate + N1-(5-Phospho-D-ribosyl)glycinamide + H2O => 2 H+ + 5,6,7,8-Tetrahydrofolate + N2-Formyl-N1-(5-phospho-D-ribosyl)glycinamide  (cytosol)

23. MNXR33992
   H2O + L-Glutamate + H+ + 2,3,4,5-Tetrahydrodipicolinate => LL-2,6-Diaminoheptanedioate + 2-Oxoglutarate  (cytosol)

24. ACONT1
   Citrate <=> H2O + cis-Aconitate  (cytosol)

25. ACONT2
   cis-Aconitate + H2O <=> Isocitrate  (cytosol)

26. shikimate dehydrogenase
   H+ + NADPH + 3-Dehydroshikimate => NADP+ + Shikimate  (cytosol)

27. Glycolate oxidase (nadh)
   NAD+ + Glycolate => H+ + NADH + Glyoxylate  (cytosol)

28. serine-glyoxilate aminotransferase(2)
   L-Alanine + Glyoxylate <=> Pyruvate + Glycine  (cytosol)

29. BiomassProtein
   0.0849442 L-Alanine + 0.050423 L-Arginine + 0.0405602 L-Asparagine + 0.050323 L-Aspartate + 0.00996374 L-Cysteine + 0.0556556 L-Glutamine + 0.0605881 L-Glutamate + 0.0738726 Glycine + 0.018619 L-Histidine + 0.0628011 L-Isoleucine + 0.114131 L-Leucine + 0.0418688 L-Lysine + 0.0196255 L-Methionine + 0.040158 L-Phenylalanine + 0.0513274 L-Proline + 0.0580707 L-Serine + 0.0549512 L-Threonine + 0.0154991 L-Tryptophan + 0.0291865 L-Tyrosine + 0.0674315 L-Valine + 4.32 ATP + 4.32 H2O => 4.32 ADP + 4.32 Phosphate + 4.32 H+ + Biomass Protein  (cytosol)

30. L-alanine dehydrogenase
   H+ + NADH + Pyruvate + Ammonium => NAD+ + H2O + L-Alanine  (cytosol)

31. Acetyl-CoA ACP transacylase
   acyl carrier protein + Acetyl-CoA <=> CoA + Acetyl-ACP  (cytosol)

32. Glucose-6-phosphate isomerase (2)
   D-Glucose 6-phosphate <=> D-Fructose 6-phosphate  (cytosol)

33. protochlorophyllide oxidoreductase
   H+ + NADPH + Protochlorophyllide => NADP+ + Chlorophyllide a  (cytosol)

34. BiomassIon
   0.726986 potassium + 0.0488094 Ammonium + 0.0325395 magnesium + 0.0193863 Calcium + 0.0292857 Fe2+ + 0.0292857 Fe3+ + 0.0129242 Cu2+ + 0.0130144 Mn2+ + 0.0130157 Molybdate + 0.0130157 Co2+ + 0.0129242 Zinc + 0.0162712 Sulfate + 0.0162712 Phosphate + 0.0162712 Sodium => Biomass Ion  (cytosol)

35. dihydoorotic acid dehydrogenase
   O2 + (S)-Dihydroorotate <=> Hydrogen peroxide + Orotate  (cytosol)

36. threonine-phosphate synthase
   ATP + L-Threonine => ADP + H+ + L-Threonine O-3-phosphate  (cytosol)

37. 3-phosphoshikimate 1-carboxyvinyltransferase, irreversible
   Phosphoenolpyruvate + Shikimate 5-phosphate => Phosphate + 5-O-(1-Carboxyvinyl)-3-phosphoshikimate  (cytosol)

38. BiomassDNA
   0.260952 dATP + 0.23825 dCTP + 0.238944 dGTP + 0.261854 dTTP + 3.36 ATP + 3.36 H2O => 3.36 ADP + 3.36 Phosphate + 3.36 H+ + Diphosphate + Biomass DNA  (cytosol)

39. L-Arginine deiminase
   H2O + L-Arginine => Ammonium + L-Citrulline  (cytosol)

40. BiomassRNA
   2.66686 ATP + 0.259035 UTP + 0.234046 CTP + 0.250058 GTP + 2.41 H2O => 2.41 ADP + 2.41 Phosphate + 2.41 H+ + Diphosphate + Biomass RNA  (cytosol)

41. O-Acetyl-L-homoserine acetate-lyase (adding methanethiol)
   Hydrogen sulfide + O Acetyl L homoserine => H+ + Acetate + L-Homocysteine  (cytosol)

42. BiomassLPS
   Lipid A Disaccharide => Biomass LPS  (cytosol)

43. 3-hydroxyisobutyrate dehydrogenase
   NAD+ + 3-Hydroxy-2-methylpropanoate => H+ + NADH + (S)-Methylmalonate semialdehyde  (cytosol)

44. BiomassPigment
   0.147453 gamma-Carotene + 0.31261 beta-Carotene + 0.265419 Zeaxanthin + 0.230031 Echinenone + 0.00132253 gamma-Tocopherol + 0.0240463 alpha-Tocopherol + 0.0204399 delta-Tocopherol + 0.00132253 beta-Tocopherol => Biomass Pigment  (cytosol)

45. deoxyadenylate kinase
   ATP + dAMP <=> ADP + dADP  (cytosol)

46. glyceraldehyde-3-phosphate dehydrogenase
   NAD+ + Phosphate + Glyceraldehyde 3-phosphate => H+ + NADH + 3-Phospho-D-glyceroyl phosphate  (cytosol)

47. dethiobiotin synthase
   ATP + CO2 + 7,8-Diaminononanoate <=> ADP + 3 H+ + Phosphate + Dethiobiotin  (cytosol)